Transport, extracellular in an organism or community that the file does not name
Subsystem of GCF_001422865 (apachecolab/GEM-Generation-Pipeline), a genome-scale metabolic model of an organism or community that the file does not name. It holds 34 reactions and 24 genes.
The model file names no subsystems; reactions are grouped by the subsystem or pathway that their identifiers have in BiGG, VMH, KEGG or MetaCyc, so a group may be only a fragment of its pathway.

reaction | equation | compartment | EC | gene rule | PMID
L arabinitol transport via passive diffusion | L Arabinitol [extracellular space] ⇌ L Arabinitol [cytosol] | several | - | - | -
Acetaldehyde reversible transport | Acetaldehyde [extracellular space] ⇌ Acetaldehyde [cytosol] | several | - | none (spontaneous) | -
Alanine-Sodium symporter | L-Alanine [extracellular space] + Sodium [extracellular space] → L-Alanine [cytosol] + Sodium [cytosol] | several | - | WP_235497604.1 | -
L arganine reversible transport via proton symport | L-Arginine [extracellular space] + H+ [extracellular space] → L-Arginine [cytosol] + H+ [cytosol] | several | - | WP_235497604.1 | -
ARGtiDF | L-Arginine [extracellular space] ⇌ L-Arginine [cytosol] | several | - | WP_056577283.1 or WP_235497604.1 | -
D-aspartate transport, extracellular | D-Aspartate [cytosol] ⇌ D-Aspartate [extracellular space] | several | - | - | -
Biotin uptake | Biotin [extracellular space] + H+ [extracellular space] → Biotin [cytosol] + H+ [cytosol] | several | - | WP_056572908.1 | -
Benzoate transport (diffusion) | Benzoate [extracellular space] ⇌ Benzoate [cytosol] | several | - | none (spontaneous) | -
Choline transport via proton symport | Choline [extracellular space] + H+ [extracellular space] → Choline [cytosol] + H+ [cytosol] | several | - | WP_056577075.1 | -
Deoxyribose transport via ABC system | ATP [cytosol] + Deoxyribose [extracellular space] + H2O [cytosol] → ADP [cytosol] + Deoxyribose [cytosol] + H+ [cytosol] + Phosphate [cytosol] | several | - | WP_056574591.1 or (WP_055968809.1 and WP_056574591.1 and WP_082480519.1 and WP_164468832.1) | -
D-glucose transport in via proton symport | D-Glucose [extracellular space] + H+ [extracellular space] → D-Glucose [cytosol] + H+ [cytosol] | several | - | WP_056576073.1 | -
Glycerol transport via channel | Glycerol [cytosol] ⇌ Glycerol [extracellular space] | several | - | WP_056573243.1 | -
Oxidized glutathione irreversible uniport | Oxidized glutathione [extracellular space] → Oxidized glutathione [cytosol] | several | - | - | -
Guanine reversible transport via proton symport | Guanine [extracellular space] + H+ [extracellular space] → Guanine [cytosol] + H+ [cytosol] | several | - | WP_056575544.1 | -
H2O transport via diffusion | H2O [extracellular space] ⇌ H2O [cytosol] | several | - | WP_056576073.1 (can also be spontaneous) | -
Hypoxanthine reversible transport via proton symport | H+ [extracellular space] + Hypoxanthine [extracellular space] → H+ [cytosol] + Hypoxanthine [cytosol] | several | - | WP_056575544.1 | -
Hypoxanthine transport | Hypoxanthine [extracellular space] ⇌ Hypoxanthine [cytosol] | several | - | - | -
Potassium reversible transport  via proton symport | H+ [extracellular space] + Potassium [extracellular space] → H+ [cytosol] + Potassium [cytosol] | several | - | WP_055965227.1 or WP_055968394.1 or (WP_055965224.1 and WP_055965227.1) | -
Lactose transport via proton symport | H+ [extracellular space] + Lactose [extracellular space] → H+ [cytosol] + Lactose [cytosol] | several | - | - | -
LYStiDF | L-Lysine [extracellular space] ⇌ L-Lysine [cytosol] | several | - | WP_056577283.1 or WP_235497604.1 | -
Sodium transport (uniport) | Sodium [extracellular space] → Sodium [cytosol] | several | - | WP_055969402.1 or WP_056576073.1 | -
Sodium proton antiporter  HNA is 11 | H+ [extracellular space] + Sodium [cytosol] → H+ [cytosol] + Sodium [extracellular space] | several | - | WP_055963838.1 or WP_055963841.1 or WP_235493046.1 | -
Nicotinamide acid uptake | Nicotinamide [extracellular space] ⇌ Nicotinamide [cytosol] | several | - | - | -
Ammonia reversible transport | Ammonium [extracellular space] ⇌ Ammonium [cytosol] | several | - | WP_082480779.1 | -
NMN permease | NMN [extracellular space] → NMN [cytosol] | several | - | - | -
NO transport (diffusion) | Nitric oxide [extracellular space] ⇌ Nitric oxide [cytosol] | several | - | - | -
Ornithine transport via diffusion | Ornithine [extracellular space] ⇌ Ornithine [cytosol] | several | - | WP_056577283.1 or WP_235497604.1 | -
Heme transport | Protoheme [extracellular space] ⇌ Protoheme [cytosol] | several | - | WP_056576635.1 | -
Phosphate reversible transport via symport | H+ [extracellular space] + Phosphate [extracellular space] → H+ [cytosol] + Phosphate [cytosol] | several | - | WP_055970125.1 | -
Pantothenate reversible transport via proton symport | H+ [extracellular space] + (R)-Pantothenate [extracellular space] → H+ [cytosol] + (R)-Pantothenate [cytosol] | several | - | WP_055969731.1 | -
Pyruvate transport in via proton symport | H+ [extracellular space] + Pyruvate [extracellular space] → H+ [cytosol] + Pyruvate [cytosol] | several | - | WP_056573658.1 | -
Spermidine transport in via proton antiport | H+ [extracellular space] + Spermidine [cytosol] → H+ [cytosol] + Spermidine [extracellular space] | several | - | - | -
Succinate transport via proton symport | H+ [extracellular space] + Succinate [extracellular space] → H+ [cytosol] + Succinate [cytosol] | several | - | WP_055964555.1 | -
Urea transport via facilitate diffusion | Urea [extracellular space] ⇌ Urea [cytosol] | several | - | WP_056576073.1 | -

Genes: WP_235497604.1, WP_056577283.1, WP_056572908.1, WP_056577075.1, WP_056574591.1, WP_055968809.1, WP_082480519.1, WP_164468832.1, WP_056576073.1, WP_056573243.1, WP_056575544.1, WP_055965227.1, WP_055968394.1, WP_055965224.1, WP_055969402.1, WP_055963838.1, WP_055963841.1, WP_235493046.1, WP_082480779.1, WP_056576635.1, WP_055970125.1, WP_055969731.1, WP_056573658.1, WP_055964555.1